# Ribosome - Calothrix sp. 336/3
KEGG pathway calh03010
Organism: Calothrix sp. 336/3 (Prokaryotes > Bacteria > Cyanobacteriota > Calothrix)
The steps and any description are KEGG's general ones. This genome's genes are matched to them by orthology.
Class: Genetic Information Processing > Translation

## Genes
  IJ00_10650: 16S ribosomal RNA [K01977]
  IJ00_10635: 23S ribosomal RNA [K01980]
  IJ00_10630: 5S ribosomal RNA [K01985]
  IJ00_11595: 30S ribosomal protein S1 [K02945]
  IJ00_18830: 30S ribosomal protein S1 [K02945]
  IJ00_21925: 30S ribosomal protein S2 [K02967]
  IJ00_21460: 30S ribosomal protein S3 [K02982]
  IJ00_02965: 30S ribosomal protein S4 [K02986]
  IJ00_21410: 30S ribosomal protein S5 [K02988]
  IJ00_17025: 30S ribosomal protein S6 [K02990]
  IJ00_19220: 30S ribosomal protein S7 [K02992]
  IJ00_21425: 30S ribosomal protein S8 [K02994]
  IJ00_21355: 30S ribosomal protein S9 [K02996]
  IJ00_19205: 30S ribosomal protein S10 [K02946]
  IJ00_21380: 30S ribosomal protein S11 [K02948]
  IJ00_19225: 30S ribosomal protein S12 [K02950]
  IJ00_21385: 30S ribosomal protein S13 [K02952]
  rpsN (IJ00_20025): 30S ribosomal protein S14 [K02954]
  IJ00_00360: 30S ribosomal protein S15 [K02956]
  IJ00_19425: 30S ribosomal protein S16 [K02959]
  IJ00_21445: 30S ribosomal protein S17 [K02961]
  IJ00_17255: 30S ribosomal protein S18 [K02963]
  IJ00_21470: 30S ribosomal protein S19 [K02965]
  IJ00_14750: 30S ribosomal protein S20 [K02968]
  IJ00_19435: 30S ribosomal protein S21 [K02970]
  IJ00_21855: 30S ribosomal protein S21 [K02970]
  IJ00_21870: 30S ribosomal protein S21 [K02970]
  IJ00_19630: hypothetical protein [K19032]
  IJ00_13025: 50S ribosomal protein L1 [K02863]
  rplB (IJ00_21475): 50S ribosomal protein L2 [K02886]
  IJ00_21490: 50S ribosomal protein L3 [K02906]
  IJ00_21485: 50S ribosomal protein L4 [K02926]
  IJ00_21430: 50S ribosomal protein L5 [K02931]
  IJ00_21420: 50S ribosomal protein L6 [K02933]
  IJ00_01935: 50S ribosomal protein L9 [K02939]
  IJ00_13030: 50S ribosomal protein L10 [K02864]
  IJ00_13020: 50S ribosomal protein L11 [K02867]
  IJ00_13035: 50S ribosomal protein L7 [K02935]
  IJ00_21360: 50S ribosomal protein L13 [K02871]
  IJ00_21440: 50S ribosomal protein L14 [K02874]
  IJ00_21405: 50S ribosomal protein L15 [K02876]
  IJ00_21455: 50S ribosomal protein L16 [K02878]
  IJ00_21370: 50S ribosomal protein L17 [K02879]
  IJ00_21415: 50S ribosomal protein L18 [K02881]
  IJ00_13000: 50S ribosomal protein L19 [K02884]
  IJ00_02120: 50S ribosomal protein L20 [K02887]
  IJ00_24175: 50S ribosomal protein L21 [K02888]
  IJ00_21465: 50S ribosomal protein L22 [K02890]
  IJ00_21480: 50S ribosomal protein L23 [K02892]
  IJ00_21435: 50S ribosomal protein L24 [K02895]
  IJ00_16195: 50S ribosomal protein L25 [K02897]
  IJ00_24180: 50S ribosomal protein L27 [K02899]
  IJ00_20430: 50S ribosomal protein L28 [K02902]
  IJ00_21450: 50S ribosomal protein L29 [K02904]
  IJ00_21350: 50S ribosomal protein L31 [K02909]
  IJ00_11665: 50S ribosomal protein L32 [K02911]
  IJ00_17260: 50S ribosomal protein L33 [K02913]
  IJ00_02125: 50S ribosomal protein L35 [K02916]
